A KEGG organism pathway
Organism: Chlamydia psittaci RD1 (Prokaryotes > Bacteria > Chlamydiota > Chlamydia)
Projected from a reference pathway through KEGG orthologs, so not all of it need apply to this organism.

[Genes]
- Cpsi_8441: putative bifunctional cell division-related protein (includes: UDP-N-acetylmuramate--L-alanine ligase and D-alanine--D-alanine ligase [K01921; EC 6.3.2.4]
- Cpsi_8501: putative UDP-N-acetylmuramoyl-tripeptide--D-alanyl-D-alanine ligase [K01929; EC 6.3.2.10]
- Cpsi_8451: putative UDP-N-acetylglucosamine--N-acetylmuramyl-(pentapeptide) pyrophosphoryl-undecaprenol N-acetylglucosamine transferase [K02563; EC 2.4.1.227]

Name of this pathway: Vancomycin resistance - Chlamydia psittaci RD1
KEGG pathway chr01502
Class: Human Diseases > Drug resistance: antimicrobial

Vancomycin (VCM) is a glycopeptide antibiotic agent that inhibits the synthesis of peptidolgycan in the production of bacterial cell walls. It is active in most Gram-positive bacteria and acts by binding to the D-Ala-D-Ala C-terminus of pentapeptide, thus blocking the addition of subunits to the peptidoglycan backbone. The resistance to VCM was first described among enterococci in the late 1980s in Europe. Subsequently, vancomycin-resistant enteococci (VRE) have been observed in many countries. The genes encoding resistance are carried on plasmids that can tranfer themselves from cell to cell and on tranponsons that can jump from plamids to the chromosome. Up to now, at least six resistance operon types are characterized, namely VanA, VanB, VanC, VanD, VanE and VanG. The VanA and VanB operons are detected on plasmids or in the chromosome, whereas the rest are found in the chromosome. In addition, Streptomyces, which is non-pathogenic, non-glycopeptide-producing actinomycete, also shows high-level resistance to VCM. In Streptomyces, novel genes (vanK and vanJ) are characterized with no counterparts found in the resistance clusters of pathogenic bacteria. The expression of vancomycin resistance pathway is induced by the VanS-VanR two component system, and D-Ala-D-Lac or D-Ala-D-Ser dipsipeptides are formed in place of D-Ala-D-Ala dipeptide. Thus, VCM cannot bind to pentadepsipeptide[D-Lac] or pentadepsipeptide[D-Ser]. The D-Ala-D-Lac variation shows high levels of resistance to VCM, especially in VanA type, wheras the D-Ala-D-Ser variation shows low levels of resistance. The modified pepidoglycan can interact with cross-linking enzymes (PBPs), thus cell wall is successfully formed.
